Skeletal Muscle ['T3(81459)'] (ACabbia/tissueModels-distance): Exchange/demand reaction
Organism: an organism or community that the file does not name
129 reactions.
The model file names no subsystems; reactions are grouped by the subsystem or pathway that their identifiers have in BiGG, VMH, KEGG or MetaCyc, so a group may be only a fragment of its pathway.

Boundary reactions, extracellular space, both ways: gamma-aminobutyric acid; 4-hydroxyphenylacetate; 5-methyltetrahydrofolate(2-); L-arabinitol; acetate; acetoacetate; acetaldehyde; adenosine; 2-oxoglutarate(2-); L-alanine; L-arabinose; L-argininium(1+); L-asparagine; L-aspartate(1-); (R)-3-hydroxybutyrate; biotinate; butyrate; calcium(2+); choline; cholesterol; citrate(3-); chloride; carbon dioxide; (R)-carnitine; L-cysteine; 2'-deoxyadenosine; 2'-deoxycytidine; glycochenodeoxycholate; 2-deoxy-D-ribose; 2'-deoxyuridine; ethanol; iron(2+); iron(3+); folic acid; formate; D-fructose; L-fucose; D-galactose; D-glucosamine; glycocholate; L-glutamine; L-glutamate(1-); glycine; glycerol; glycogen, structure 2 (glycogenin-1,6-{7[1,4-Glc], 4[1,4-Glc]}); glycogen, structure 4 (glycogenin-1,6-{2[1,4-Glc], [1,4-Glc]}); guanosine; glutathione disulfide(2-); glutathionate(1-); water; hydrogen peroxide; hyaluronic acid; 3-(4-deoxy-beta-D-gluc-4-enosyluronic acid)-N-acetyl-D-glucosamine; palmitate; L-histidine; histaminium; hypoxanthine; L-isoleucine; myo-inositol; inosine; potassium(1+); (R)-lactate; (S)-lactate; lactose; L-cystine; L-leucine; linoleate; alpha-linolenate; gamma-linolenate; L-lysinium(1+); maltose; alpha-maltotriose; D-mannose; L-methionine; sodium(1+); nicotinic acid; NADP(3-); nicotinamide; ammonium; dioxygen; stearate; oleate; ornithine; oxalate(2-); L-phenylalanine; ferroheme b; hydrogenphosphate; pantothenic acid; propionate; L-proline; pyridoxaminium(1+); pyridoxal; pyridoxine; pyruvate; D-ribose; riboflavin; L-serine; sulfate; serotonin(1+); starch, structure 1 (1,6-{7[1,4-Glc], 4[1,4-Glc]}); starch, structure 2 (1,6-{2[1,4-Glc], [1,4-Glc]}); succinate(2-); sucrose; taurine; taurocholate; (6S)-5,6,7,8-tetrahydrofolate(2-); thiamine(1+); L-threonine; thymidine; L-tryptophan; myristate; L-tyrosine; uracil; Urea; uridine; L-valine; xylitol; aldehydo-N-acetyl-D-mannosamine; formaldehyde; 1,4-butanediammonium; pyridoxal 5'-phosphate(2-); spermidine(3+); diphosphate(3-); dodecanoate; 3-methyl-2-oxovalerate; 5'-S-methyl-5'-thioadenosine; S-adenosyl-L-homocysteine; sn-glycerol 3-phosphate(2-); fluvastatin.